Pathway: Aminoacyl-tRNA biosynthesis - Rhodococcus sp. 11-3
KEGG pathway rhou00970
Organism: Rhodococcus sp. 11-3 (Prokaryotes > Bacteria > Actinomycetota > Rhodococcus)
Genes are placed on KEGG's reference pathway by orthology. The organism may not use every step.
Only part of this genome's gene assignments is listed here.
Class: Genetic Information Processing > Translation

Reactions:
- L-Tyrosine => L-Tyrosyl-tRNA(Tyr). ATP + L-Tyrosine + tRNA(Tyr) <=> AMP + Diphosphate + L-Tyrosyl-tRNA(Tyr) (R02918, EC 6.1.1.1). Catalysed by tyrosyl-tRNA synthetase: tyrS (KZJ41_15335).
- L-Alanine => L-Alanyl-tRNA. ATP + L-Alanine + tRNA(Ala) <=> AMP + Diphosphate + L-Alanyl-tRNA (R03038, EC 6.1.1.7). Catalysed by alanyl-tRNA synthetase: alaS (KZJ41_14005).
- L-Arginine => L-Arginyl-tRNA(Arg). ATP + L-Arginine + tRNA(Arg) <=> AMP + Diphosphate + L-Arginyl-tRNA(Arg) (R03646, EC 6.1.1.19). Catalysed by arginyl-tRNA synthetase: argS (KZJ41_11320).
- L-Asparaginyl-tRNA(Asn) => L-Aspartyl-tRNA(Asn). L-Asparaginyl-tRNA(Asn) + L-Glutamate + Orthophosphate + ADP <=> L-Aspartyl-tRNA(Asn) + L-Glutamine + ATP + H2O (R04212, EC 6.3.5.6). Catalysed by aspartyl-tRNA(Asn)/glutamyl-tRNA(Gln) amidotransferase subunit B: gatB (KZJ41_17490); aspartyl-tRNA(Asn)/glutamyl-tRNA(Gln) amidotransferase subunit C: gatC (KZJ41_17525).
- L-Cysteine => L-Cysteinyl-tRNA(Cys). ATP + L-Cysteine + tRNA(Cys) <=> AMP + Diphosphate + L-Cysteinyl-tRNA(Cys) (R03650, EC 6.1.1.16). Catalysed by cysteinyl-tRNA synthetase: cysS (KZJ41_03645).
- Glutaminyl-tRNA => L-Glutamyl-tRNA(Gln). Glutaminyl-tRNA + L-Glutamate + Orthophosphate + ADP <=> L-Glutamyl-tRNA(Gln) + L-Glutamine + ATP + H2O (R03905, EC 6.3.5.7). Catalysed by aspartyl-tRNA(Asn)/glutamyl-tRNA(Gln) amidotransferase subunit B: gatB; aspartyl-tRNA(Asn)/glutamyl-tRNA(Gln) amidotransferase subunit C: gatC.
- L-Histidine => L-Histidyl-tRNA(His). ATP + L-Histidine + tRNA(His) <=> AMP + Diphosphate + L-Histidyl-tRNA(His) (R03655, EC 6.1.1.21). Catalysed by histidyl-tRNA synthetase: hisS (KZJ41_13695).
- L-Isoleucine => L-Isoleucyl-tRNA(Ile). ATP + L-Isoleucine + tRNA(Ile) <=> AMP + Diphosphate + L-Isoleucyl-tRNA(Ile) (R03656, EC 6.1.1.5). Catalysed by isoleucyl-tRNA synthetase: ileS (KZJ41_16400).
- L-Leucine => L-Leucyl-tRNA. ATP + L-Leucine + tRNA(Leu) <=> AMP + Diphosphate + L-Leucyl-tRNA (R03657, EC 6.1.1.4). Catalysed by leucyl-tRNA synthetase: leuS (KZJ41_27990).
- L-Lysine => L-Lysyl-tRNA. ATP + L-Lysine + tRNA(Lys) <=> AMP + Diphosphate + L-Lysyl-tRNA (R03658, EC 6.1.1.6). Catalysed by lysyl-tRNA synthetase, class II: lysX (KZJ41_00335), lysS (KZJ41_03520).
- L-Methionine => L-Methionyl-tRNA. ATP + L-Methionine + tRNA(Met) <=> AMP + Diphosphate + L-Methionyl-tRNA (R03659, EC 6.1.1.10). Catalysed by methionyl-tRNA synthetase: metG (KZJ41_07675).
- L-Methionyl-tRNA + 10-Formyltetrahydrofolate <=> Tetrahydrofolate + N-Formylmethionyl-tRNA (R03940, EC 2.1.2.9). Catalysed by methionyl-tRNA formyltransferase: fmt (KZJ41_14195).
- L-Phenylalanine => L-Phenylalanyl-tRNA(Phe). ATP + L-Phenylalanine + tRNA(Phe) <=> AMP + Diphosphate + L-Phenylalanyl-tRNA(Phe) (R03660, EC 6.1.1.20). Catalysed by phenylalanyl-tRNA synthetase alpha chain: pheS (KZJ41_15405); phenylalanyl-tRNA synthetase beta chain: pheT (KZJ41_15400).
- L-Serine => L-Seryl-tRNA(Ser). ATP + L-Serine + tRNA(Ser) <=> AMP + Diphosphate + L-Seryl-tRNA(Ser) (R03662, EC 6.1.1.11). Catalysed by seryl-tRNA synthetase: serS (KZJ41_01325).
- L-Threonine => L-Threonyl-tRNA(Thr). ATP + L-Threonine + tRNA(Thr) <=> AMP + Diphosphate + L-Threonyl-tRNA(Thr) (R03663, EC 6.1.1.3). Catalysed by threonyl-tRNA synthetase: thrS (KZJ41_13560), thrS (KZJ41_14070).
- L-Tryptophan => L-Tryptophanyl-tRNA(Trp). ATP + L-Tryptophan + tRNA(Trp) <=> AMP + Diphosphate + L-Tryptophanyl-tRNA(Trp) (R03664, EC 6.1.1.2). Catalysed by tryptophanyl-tRNA synthetase: trpS (KZJ41_18790).
- L-Aspartate => L-Aspartyl-tRNA(Asp). tRNA(Asp) + L-Aspartate + ATP <=> L-Aspartyl-tRNA(Asp) + Diphosphate + AMP (R05577, EC 6.1.1.12). Catalysed by aspartyl-tRNA synthetase: aspS (KZJ41_13960).
- L-Glutamate => L-Glutamyl-tRNA(Glu). tRNA(Glu) + L-Glutamate + ATP <=> L-Glutamyl-tRNA(Glu) + Diphosphate + AMP (R05578, EC 6.1.1.17). Catalysed by glutamyl-tRNA synthetase: gluQRS (KZJ41_01910), gltX (KZJ41_17415).
- L-Serine => L-Seryl-tRNA(Sec). ATP + L-Serine + tRNA(Sec) <=> AMP + Diphosphate + L-Seryl-tRNA(Sec) (R08218, EC 6.1.1.11). Catalysed by seryl-tRNA synthetase: serS.

Other genes on the map:
- KZJ41_03165: tRNA-Pro [K14232]
- KZJ41_20125: tRNA-Tyr [K14236]
